# Biosynthesis of secondary metabolites - Actinobacillus suis H91-0380 (part 1 of 2)
KEGG pathway asi01110
Organism: Actinobacillus suis H91-0380 (Prokaryotes > Bacteria > other Gammaproteobacteria > Actinobacillus)
Genes are placed on KEGG's reference pathway by orthology. The organism may not use every step.
Class: Pathway map

Valine/isoleucine biosynthesis, pyruvate => valine / 2-oxobutanoate => isoleucine (module M00019, complete in this genome):
1) Pyruvate <=> (S)-2-Acetolactate. (S)-2-Acetolactate + CO2 <=> 2 Pyruvate (R00226, EC 2.2.1.6). Catalysed by acetolactate synthase I/II/III large subunit: ASU2_03445, ASU2_06675; acetolactate synthase I/III small subunit: ilvH (ASU2_03440); acetolactate synthase II small subunit: ilvM (ASU2_06680).
2) (S)-2-Acetolactate <=> 3-Hydroxy-3-methyl-2-oxobutanoic acid (R05071, EC 1.1.1.86). Catalysed by ketol-acid reductoisomerase: ASU2_07670.
3) 3-Hydroxy-3-methyl-2-oxobutanoic acid <=> (R)-2,3-Dihydroxy-3-methylbutanoate. (R)-2,3-Dihydroxy-3-methylbutanoate + NADP+ <=> 3-Hydroxy-3-methyl-2-oxobutanoic acid + NADPH + H+ (R04440, EC 1.1.1.86). Catalysed by ketol-acid reductoisomerase: ASU2_07670.
Alternative to steps 2-3: (S)-2-Acetolactate => (R)-2,3-Dihydroxy-3-methylbutanoate. (R)-2,3-Dihydroxy-3-methylbutanoate + NADP+ <=> (S)-2-Acetolactate + NADPH + H+ (R04439, EC 1.1.1.86). Catalysed by ketol-acid reductoisomerase: ASU2_07670.
4) (R)-2,3-Dihydroxy-3-methylbutanoate <=> 3-Methyl-2-oxobutanoic acid. (R)-2,3-Dihydroxy-3-methylbutanoate <=> 3-Methyl-2-oxobutanoic acid + H2O (R04441, EC 4.2.1.9). Catalysed by dihydroxy-acid dehydratase: ASU2_06690.
5) 3-Methyl-2-oxobutanoic acid <=> L-Valine. L-Valine + 2-Oxoglutarate <=> 3-Methyl-2-oxobutanoic acid + L-Glutamate (R01214, EC 2.6.1.42). Catalysed by branched-chain amino acid aminotransferase: ASU2_06820.
6) New starting compound: 2-Oxobutanoate <=> (S)-2-Aceto-2-hydroxybutanoate. Pyruvate + 2-Oxobutanoate <=> (S)-2-Aceto-2-hydroxybutanoate + CO2 (R08648, EC 2.2.1.6). Catalysed by acetolactate synthase I/II/III large subunit: ASU2_03445, ASU2_06675; acetolactate synthase I/III small subunit: ilvH; acetolactate synthase II small subunit: ilvM.
7) (S)-2-Aceto-2-hydroxybutanoate <=> (R)-3-Hydroxy-3-methyl-2-oxopentanoate (R05069, EC 1.1.1.86). Catalysed by ketol-acid reductoisomerase: ASU2_07670.
8) (R)-3-Hydroxy-3-methyl-2-oxopentanoate <=> (R)-2,3-Dihydroxy-3-methylpentanoate. (R)-2,3-Dihydroxy-3-methylpentanoate + NADP+ <=> (R)-3-Hydroxy-3-methyl-2-oxopentanoate + NADPH + H+ (R05068, EC 1.1.1.86). Catalysed by ketol-acid reductoisomerase: ASU2_07670.
9) (R)-2,3-Dihydroxy-3-methylpentanoate <=> (S)-3-Methyl-2-oxopentanoic acid. (R)-2,3-Dihydroxy-3-methylpentanoate <=> (S)-3-Methyl-2-oxopentanoic acid + H2O (R05070, EC 4.2.1.9). Catalysed by dihydroxy-acid dehydratase: ASU2_06690.
10) (S)-3-Methyl-2-oxopentanoic acid <=> L-Isoleucine. L-Isoleucine + 2-Oxoglutarate <=> (S)-3-Methyl-2-oxopentanoic acid + L-Glutamate (R02199, EC 2.6.1.42). Catalysed by branched-chain amino acid aminotransferase: ASU2_06820.

Histidine biosynthesis, PRPP => histidine (module M00026, complete in this genome):
1) 5-Phospho-alpha-D-ribose 1-diphosphate <=> 1-(5-Phospho-D-ribosyl)-ATP. 1-(5-Phospho-D-ribosyl)-ATP + Diphosphate <=> ATP + 5-Phospho-alpha-D-ribose 1-diphosphate (R01071, EC 2.4.2.17). Catalysed by ATP phosphoribosyltransferase: hisG (ASU2_11200).
2) 1-(5-Phospho-D-ribosyl)-ATP <=> Phosphoribosyl-AMP. 1-(5-Phospho-D-ribosyl)-ATP + H2O <=> Phosphoribosyl-AMP + Diphosphate (R04035, EC 3.6.1.31). Catalysed by phosphoribosyl-AMP cyclohydrolase / phosphoribosyl-ATP pyrophosphohydrolase: ASU2_11250.
3) Phosphoribosyl-AMP <=> 5-(5-Phospho-D-ribosylaminoformimino)-1-(5-phosphoribosyl)-imidazole-4-carboxamide. Phosphoribosyl-AMP + H2O <=> 5-(5-Phospho-D-ribosylaminoformimino)-1-(5-phosphoribosyl)-imidazole-4-carboxamide (R04037, EC 3.5.4.19). Catalysed by phosphoribosyl-AMP cyclohydrolase / phosphoribosyl-ATP pyrophosphohydrolase: ASU2_11250.
4) 5-(5-Phospho-D-ribosylaminoformimino)-1-(5-phosphoribosyl)-imidazole-4-carboxamide <=> N-(5'-Phospho-D-1'-ribulosylformimino)-5-amino-1-(5''-phospho-D-ribosyl)-4-imidazolecarboxamide (R04640, EC 5.3.1.16). Catalysed by phosphoribosylformimino-5-aminoimidazole carboxamide ribotide isomerase: ASU2_11240.
5) N-(5'-Phospho-D-1'-ribulosylformimino)-5-amino-1-(5''-phospho-D-ribosyl)-4-imidazolecarboxamide <=> D-erythro-1-(Imidazol-4-yl)glycerol 3-phosphate. N-(5'-Phospho-D-1'-ribulosylformimino)-5-amino-1-(5''-phospho-D-ribosyl)-4-imidazolecarboxamide + L-Glutamine <=> D-erythro-1-(Imidazol-4-yl)glycerol 3-phosphate + 1-(5'-Phosphoribosyl)-5-amino-4-imidazolecarboxamide + L-Glutamate (R04558, EC 4.3.2.10). Catalysed by imidazole glycerol-phosphate synthase subunit HisF: ASU2_11245; imidazole glycerol-phosphate synthase subunit HisH: hisH (ASU2_11230).
6) D-erythro-1-(Imidazol-4-yl)glycerol 3-phosphate <=> 3-(Imidazol-4-yl)-2-oxopropyl phosphate. D-erythro-1-(Imidazol-4-yl)glycerol 3-phosphate <=> 3-(Imidazol-4-yl)-2-oxopropyl phosphate + H2O (R03457, EC 4.2.1.19). Catalysed by imidazoleglycerol-phosphate dehydratase / histidinol-phosphatase: ASU2_11220.
7) 3-(Imidazol-4-yl)-2-oxopropyl phosphate <=> L-Histidinol phosphate. L-Histidinol phosphate + 2-Oxoglutarate <=> 3-(Imidazol-4-yl)-2-oxopropyl phosphate + L-Glutamate (R03243, EC 2.6.1.9). Catalysed by histidinol-phosphate aminotransferase: ASU2_03560, ASU2_11210.
8) L-Histidinol phosphate <=> L-Histidinol. L-Histidinol phosphate + H2O <=> L-Histidinol + Orthophosphate (R03013, EC 3.1.3.15). Catalysed by imidazoleglycerol-phosphate dehydratase / histidinol-phosphatase: ASU2_11220.
9) L-Histidinol <=> L-Histidinal. L-Histidinol + NAD+ <=> L-Histidinal + NADH + H+ (R03012, EC 1.1.1.23). Catalysed by histidinol dehydrogenase: hisD (ASU2_11205).
10) L-Histidinal <=> L-Histidine. L-Histidinal + H2O + NAD+ <=> L-Histidine + NADH + H+ (R01163, EC 1.1.1.23). Catalysed by histidinol dehydrogenase: hisD.

Heme biosynthesis, plants and bacteria, glutamate => heme (module M00121, complete in this genome):
1) L-Glutamate <=> L-Glutamyl-tRNA(Glu). tRNA(Glu) + L-Glutamate + ATP <=> L-Glutamyl-tRNA(Glu) + Diphosphate + AMP (R05578, EC 6.1.1.17). Catalysed by glutamyl-tRNA synthetase: gltX (ASU2_00440).
2) L-Glutamyl-tRNA(Glu) <=> (S)-4-Amino-5-oxopentanoate. L-Glutamyl-tRNA(Glu) + NADPH + H+ <=> (S)-4-Amino-5-oxopentanoate + tRNA(Glu) + NADP+ (R04109, EC 1.2.1.70). Catalysed by glutamyl-tRNA reductase: hemA (ASU2_05135).
3) (S)-4-Amino-5-oxopentanoate <=> 5-Aminolevulinate. 5-Aminolevulinate <=> (S)-4-Amino-5-oxopentanoate (R02272, EC 5.4.3.8). Catalysed by glutamate-1-semialdehyde 2,1-aminomutase: ASU2_09855.
4) 5-Aminolevulinate <=> Porphobilinogen. 2 5-Aminolevulinate <=> Porphobilinogen + 2 H2O (R00036, EC 4.2.1.24). Catalysed by porphobilinogen synthase: ASU2_07285.
5) Porphobilinogen <=> Hydroxymethylbilane. 4 Porphobilinogen + H2O <=> Hydroxymethylbilane + 4 Ammonia (R00084, EC 2.5.1.61). Catalysed by hydroxymethylbilane synthase: ASU2_01520.
6) Hydroxymethylbilane <=> Uroporphyrinogen III. Hydroxymethylbilane <=> Uroporphyrinogen III + H2O (R03165, EC 4.2.1.75). Catalysed by uroporphyrinogen-III synthase: ASU2_01525.
7) Uroporphyrinogen III <=> Coproporphyrinogen III. Uroporphyrinogen III <=> Coproporphyrinogen III + 4 CO2 (R03197, EC 4.1.1.37). Catalysed by uroporphyrinogen decarboxylase: hemE (ASU2_06565).
8) Coproporphyrinogen III <=> Protoporphyrinogen IX. Coproporphyrinogen III + 2 S-Adenosyl-L-methionine <=> Protoporphyrinogen IX + 2 CO2 + 2 L-Methionine + 2 5'-Deoxyadenosine (R06895, EC 1.3.98.3). Catalysed by oxygen-independent coproporphyrinogen III oxidase: ASU2_01855.
9) Protoporphyrinogen IX <=> Protoporphyrin. Protoporphyrinogen IX + 3 Quinone <=> Protoporphyrin + 3 Hydroquinone (R09489, EC 1.3.5.3). Catalysed by menaquinone-dependent protoporphyrinogen oxidase: ASU2_10155.
10) Protoporphyrin <=> Heme. Protoporphyrin + Fe2+ <=> Heme + 2 H+ (R00310, EC 4.98.1.1). Catalysed by protoporphyrin/coproporphyrin ferrochelatase: ASU2_07500.

Menaquinone biosynthesis, chorismate (+ polyprenyl-PP) => menaquinol (module M00116, complete in this genome):
1) Chorismate <=> Isochorismate (R01717, EC 5.4.4.2). Catalysed by menaquinone-specific isochorismate synthase: ASU2_01150.
2) Isochorismate <=> 2-Succinyl-5-enolpyruvyl-6-hydroxy-3-cyclohexene-1-carboxylate. Isochorismate + 2-Oxoglutarate <=> 2-Succinyl-5-enolpyruvyl-6-hydroxy-3-cyclohexene-1-carboxylate + CO2 (R08165, EC 2.2.1.9). Catalysed by 2-succinyl-5-enolpyruvyl-6-hydroxy-3-cyclohexene-1-carboxylate synthase: ASU2_09820.
3) 2-Succinyl-5-enolpyruvyl-6-hydroxy-3-cyclohexene-1-carboxylate <=> (1R,6R)-6-Hydroxy-2-succinylcyclohexa-2,4-diene-1-carboxylate. 2-Succinyl-5-enolpyruvyl-6-hydroxy-3-cyclohexene-1-carboxylate <=> (1R,6R)-6-Hydroxy-2-succinylcyclohexa-2,4-diene-1-carboxylate + Pyruvate (R08166, EC 4.2.99.20). Catalysed by 2-succinyl-6-hydroxy-2,4-cyclohexadiene-1-carboxylate synthase: ASU2_09815.
4) (1R,6R)-6-Hydroxy-2-succinylcyclohexa-2,4-diene-1-carboxylate <=> 2-Succinylbenzoate. 2-Succinylbenzoate + H2O <=> (1R,6R)-6-Hydroxy-2-succinylcyclohexa-2,4-diene-1-carboxylate (R04031, EC 4.2.1.113). Catalysed by o-succinylbenzoate synthase: ASU2_02255.
5) 2-Succinylbenzoate <=> 2-Succinylbenzoyl-CoA. ATP + 2-Succinylbenzoate + CoA <=> AMP + Diphosphate + 2-Succinylbenzoyl-CoA (R04030, EC 6.2.1.26). Catalysed by o-succinylbenzoate---CoA ligase: ASU2_03325.
6) 2-Succinylbenzoyl-CoA <=> 1,4-Dihydroxy-2-naphthoyl-CoA. 2-Succinylbenzoyl-CoA <=> 1,4-Dihydroxy-2-naphthoyl-CoA + H2O (R07263, EC 4.1.3.36). Catalysed by naphthoate synthase: ASU2_08245.
7) 1,4-Dihydroxy-2-naphthoyl-CoA <=> 1,4-Dihydroxy-2-naphthoate. 1,4-Dihydroxy-2-naphthoyl-CoA + H2O <=> 1,4-Dihydroxy-2-naphthoate + CoA (R07262, EC 3.1.2.28). Catalysed by 1,4-dihydroxy-2-naphthoyl-CoA hydrolase: ASU2_09950.
8) 1,4-Dihydroxy-2-naphthoate + all-trans-Polyprenyl diphosphate <=> Demethylmenaquinol. all-trans-Polyprenyl diphosphate + 1,4-Dihydroxy-2-naphthoate <=> Demethylmenaquinol + Diphosphate + CO2 (R10757, EC 2.5.1.74). Catalysed by 1,4-dihydroxy-2-naphthoate polyprenyltransferase: ASU2_10390.
9) Demethylmenaquinol <=> Menaquinol. Demethylmenaquinol + S-Adenosyl-L-methionine <=> Menaquinol + S-Adenosyl-L-homocysteine (R09736, EC 2.1.1.163). Catalysed by demethylmenaquinone methyltransferase / 2-methoxy-6-polyprenyl-1,4-benzoquinol methylase: ASU2_07315.

Ubiquinone biosynthesis, prokaryotes, chorismate (+ polyprenyl-PP) => ubiquinol (module M00117, complete in this genome):
1) Chorismate <=> 4-Hydroxybenzoate. 4-Hydroxybenzoate + Pyruvate <=> Chorismate (R01302, EC 4.1.3.40). Catalysed by chorismate lyase: ASU2_08150.
2) 4-Hydroxybenzoate + all-trans-Polyprenyl diphosphate <=> 4-Hydroxy-3-polyprenylbenzoate. all-trans-Polyprenyl diphosphate + 4-Hydroxybenzoate <=> 4-Hydroxy-3-polyprenylbenzoate + Diphosphate (R05000, EC 2.5.1.39). Catalysed by 4-hydroxybenzoate polyprenyltransferase: ubiA (ASU2_04775).
3) 4-Hydroxy-3-polyprenylbenzoate <=> 2-Polyprenylphenol. 2-Polyprenylphenol + CO2 <=> 4-Hydroxy-3-polyprenylbenzoate (R04985, EC 4.1.1.98). Catalysed by 4-hydroxy-3-polyprenylbenzoate decarboxylase: ASU2_10445; flavin prenyltransferase: ASU2_03420.
4) 2-Polyprenylphenol <=> 2-Polyprenyl-6-hydroxyphenol. 2-Polyprenylphenol + NADPH + H+ + Oxygen <=> 2-Polyprenyl-6-hydroxyphenol + NADP+ + H2O (R08768, EC 1.14.13.240). Catalysed by 2-polyprenylphenol 6-hydroxylase: ASU2_05325.
5) 2-Polyprenyl-6-hydroxyphenol <=> 2-Polyprenyl-6-methoxyphenol. 2-Polyprenyl-6-hydroxyphenol + S-Adenosyl-L-methionine <=> 2-Polyprenyl-6-methoxyphenol + S-Adenosyl-L-homocysteine (R08769, EC 2.1.1.222). Catalysed by 2-polyprenyl-6-hydroxyphenyl methylase / 3-demethylubiquinone-9 3-methyltransferase: ASU2_01485.
6) 2-Polyprenyl-6-methoxyphenol <=> 2-Methoxy-6-all-trans-polyprenyl-1,4-benzoquinol. 2-Polyprenyl-6-methoxyphenol + Oxygen <=> 2-Methoxy-6-all-trans-polyprenyl-1,4-benzoquinol + H2O (R12658, EC 1.14.13.-). Catalysed by 2-octaprenyl-6-methoxyphenol hydroxylase: ASU2_05345.
7) 2-Methoxy-6-all-trans-polyprenyl-1,4-benzoquinol <=> 5-Methoxy-2-methyl-3-(all-trans-polyprenyl)benzene-1,4-diol. S-Adenosyl-L-methionine + 2-Methoxy-6-all-trans-polyprenyl-1,4-benzoquinol <=> S-Adenosyl-L-homocysteine + 5-Methoxy-2-methyl-3-(all-trans-polyprenyl)benzene-1,4-diol (R09737, EC 2.1.1.201). Catalysed by demethylmenaquinone methyltransferase / 2-methoxy-6-polyprenyl-1,4-benzoquinol methylase: ASU2_07315.
8) 5-Methoxy-2-methyl-3-(all-trans-polyprenyl)benzene-1,4-diol <=> 3-Demethylubiquinol. 5-Methoxy-2-methyl-3-(all-trans-polyprenyl)benzene-1,4-diol + Reduced acceptor + Oxygen <=> 3-Demethylubiquinol + Acceptor + H2O (R12067, EC 1.14.99.60). Catalysed by 3-demethoxyubiquinol 3-hydroxylase: ASU2_09805.
9) 3-Demethylubiquinol <=> Ubiquinol. S-Adenosyl-L-methionine + 3-Demethylubiquinol <=> S-Adenosyl-L-homocysteine + Ubiquinol (R12657, EC 2.1.1.64). Catalysed by 2-polyprenyl-6-hydroxyphenyl methylase / 3-demethylubiquinone-9 3-methyltransferase: ASU2_01485.

Siroheme biosynthesis, glutamyl-tRNA => siroheme (module M00846, complete in this genome):
1) L-Glutamyl-tRNA(Glu) <=> (S)-4-Amino-5-oxopentanoate. Reaction R04109 (hemA), as in step 2 of module M00121.
2) (S)-4-Amino-5-oxopentanoate <=> 5-Aminolevulinate. Reaction R02272 (ASU2_09855), as in step 3 of module M00121.
3) 5-Aminolevulinate <=> Porphobilinogen. Reaction R00036 (ASU2_07285), as in step 4 of module M00121.
4) Porphobilinogen <=> Hydroxymethylbilane. Reaction R00084 (ASU2_01520), as in step 5 of module M00121.
5) Hydroxymethylbilane <=> Uroporphyrinogen III. Reaction R03165 (ASU2_01525), as in step 6 of module M00121.
6) Uroporphyrinogen III <=> Precorrin 2. 2 S-Adenosyl-L-methionine + Uroporphyrinogen III <=> 2 S-Adenosyl-L-homocysteine + Precorrin 2 (R03194, EC 2.1.1.107). Catalysed by uroporphyrin-III C-methyltransferase / precorrin-2 dehydrogenase / sirohydrochlorin ferrochelatase: ASU2_07625; uroporphyrin-III C-methyltransferase: ASU2_01530.
7) Precorrin 2 <=> Sirohydrochlorin. Precorrin 2 + NAD+ <=> Sirohydrochlorin + NADH + H+ (R03947, EC 1.3.1.76). Catalysed by uroporphyrin-III C-methyltransferase / precorrin-2 dehydrogenase / sirohydrochlorin ferrochelatase: ASU2_07625.
8) Sirohydrochlorin <=> Siroheme. Siroheme + 2 H+ <=> Fe2+ + Sirohydrochlorin (R02864, EC 4.99.1.4). Catalysed by uroporphyrin-III C-methyltransferase / precorrin-2 dehydrogenase / sirohydrochlorin ferrochelatase: ASU2_07625.

Shikimate pathway, phosphoenolpyruvate + erythrose-4P => chorismate (module M00022, complete in this genome):
1) Phosphoenolpyruvate + D-Erythrose 4-phosphate <=> 2-Dehydro-3-deoxy-D-arabino-heptonate 7-phosphate. Phosphoenolpyruvate + D-Erythrose 4-phosphate + H2O <=> 2-Dehydro-3-deoxy-D-arabino-heptonate 7-phosphate + Orthophosphate (R01826, EC 2.5.1.54). Catalysed by 3-deoxy-7-phosphoheptulonate synthase: ASU2_03960, ASU2_06055.
2) 2-Dehydro-3-deoxy-D-arabino-heptonate 7-phosphate <=> 3-Dehydroquinate. 2-Dehydro-3-deoxy-D-arabino-heptonate 7-phosphate <=> 3-Dehydroquinate + Orthophosphate (R03083, EC 4.2.3.4). Catalysed by 3-dehydroquinate synthase: aroB (ASU2_06150).
3) 3-Dehydroquinate <=> 3-Dehydroshikimate. 3-Dehydroquinate <=> 3-Dehydroshikimate + H2O (R03084, EC 4.2.1.10). Catalysed by 3-dehydroquinate dehydratase II: ASU2_07850.
4) 3-Dehydroshikimate <=> Shikimate. Shikimate + NADP+ <=> 3-Dehydroshikimate + NADPH + H+ (R02413, EC 1.1.1.25). Catalysed by shikimate dehydrogenase: aroE (ASU2_06175).
5) Shikimate <=> Shikimate 3-phosphate. ATP + Shikimate <=> ADP + Shikimate 3-phosphate (R02412, EC 2.7.1.71). Catalysed by shikimate kinase: aroK (ASU2_06145).
6) Shikimate 3-phosphate <=> 5-O-(1-Carboxyvinyl)-3-phosphoshikimate. Phosphoenolpyruvate + Shikimate 3-phosphate <=> Orthophosphate + 5-O-(1-Carboxyvinyl)-3-phosphoshikimate (R03460, EC 2.5.1.19). Catalysed by 3-phosphoshikimate 1-carboxyvinyltransferase: ASU2_03565.
7) 5-O-(1-Carboxyvinyl)-3-phosphoshikimate <=> Chorismate. 5-O-(1-Carboxyvinyl)-3-phosphoshikimate <=> Chorismate + Orthophosphate (R01714, EC 4.2.3.5). Catalysed by chorismate synthase: ASU2_03340.

Tryptophan biosynthesis, chorismate => tryptophan (module M00023, complete in this genome):
1) Chorismate <=> Anthranilate. Chorismate + Ammonia <=> Anthranilate + Pyruvate + H2O (R00985, EC 4.1.3.27). Catalysed by anthranilate synthase component I: ASU2_00895; anthranilate synthase component II: ASU2_00890. Alternatively: Chorismate + L-Glutamine <=> Anthranilate + Pyruvate + L-Glutamate (R00986, EC 4.1.3.27). Catalysed by anthranilate synthase component I: ASU2_00895; anthranilate synthase component II: ASU2_00890.
2) Anthranilate <=> N-(5-Phospho-D-ribosyl)anthranilate. N-(5-Phospho-D-ribosyl)anthranilate + Diphosphate <=> Anthranilate + 5-Phospho-alpha-D-ribose 1-diphosphate (R01073, EC 2.4.2.18). Catalysed by anthranilate phosphoribosyltransferase: trpD (ASU2_00885).
3) N-(5-Phospho-D-ribosyl)anthranilate <=> 1-(2-Carboxyphenylamino)-1-deoxy-D-ribulose 5-phosphate (R03509, EC 5.3.1.24). Catalysed by indole-3-glycerol phosphate synthase / phosphoribosylanthranilate isomerase: ASU2_04940.
4) 1-(2-Carboxyphenylamino)-1-deoxy-D-ribulose 5-phosphate <=> Indoleglycerol phosphate. 1-(2-Carboxyphenylamino)-1-deoxy-D-ribulose 5-phosphate <=> Indoleglycerol phosphate + CO2 + H2O (R03508, EC 4.1.1.48). Catalysed by indole-3-glycerol phosphate synthase / phosphoribosylanthranilate isomerase: ASU2_04940.
5) Indoleglycerol phosphate <=> L-Tryptophan. L-Serine + Indoleglycerol phosphate <=> L-Tryptophan + D-Glyceraldehyde 3-phosphate + H2O (R02722, EC 4.2.1.20). Catalysed by tryptophan synthase alpha chain: trpA (ASU2_03055); tryptophan synthase beta chain: ASU2_03050.

Threonine biosynthesis, aspartate => homoserine => threonine (module M00018, complete in this genome):
1) L-Aspartate <=> 4-Phospho-L-aspartate. ATP + L-Aspartate <=> ADP + 4-Phospho-L-aspartate (R00480, EC 2.7.2.4). Catalysed by aspartate kinase: ASU2_03530; bifunctional aspartokinase / homoserine dehydrogenase 1: thrA (ASU2_01290).
2) 4-Phospho-L-aspartate <=> L-Aspartate 4-semialdehyde. L-Aspartate 4-semialdehyde + Orthophosphate + NADP+ <=> 4-Phospho-L-aspartate + NADPH + H+ (R02291, EC 1.2.1.11). Catalysed by aspartate-semialdehyde dehydrogenase: ASU2_00025.
3) L-Aspartate 4-semialdehyde <=> L-Homoserine. L-Homoserine + NAD+ <=> L-Aspartate 4-semialdehyde + NADH + H+ (R01773, EC 1.1.1.3). Catalysed by bifunctional aspartokinase / homoserine dehydrogenase 1: thrA. Alternatively: L-Homoserine + NADP+ <=> L-Aspartate 4-semialdehyde + NADPH + H+ (R01775, EC 1.1.1.3). Catalysed by bifunctional aspartokinase / homoserine dehydrogenase 1: thrA.
4) L-Homoserine <=> O-Phospho-L-homoserine. ATP + L-Homoserine <=> ADP + O-Phospho-L-homoserine (R01771, EC 2.7.1.39). Catalysed by homoserine kinase: ASU2_01285.
5) O-Phospho-L-homoserine <=> L-Threonine. O-Phospho-L-homoserine + H2O <=> L-Threonine + Orthophosphate (R01466, EC 4.2.3.1). Catalysed by threonine synthase: ASU2_08940.

Leucine biosynthesis, 2-oxoisovalerate => 2-oxoisocaproate (module M00432, complete in this genome):
1) 3-Methyl-2-oxobutanoic acid + Acetyl-CoA <=> alpha-Isopropylmalate. alpha-Isopropylmalate + CoA <=> Acetyl-CoA + 3-Methyl-2-oxobutanoic acid + H2O (R01213, EC 2.3.3.13). Catalysed by 2-isopropylmalate synthase: ASU2_05195.
2) alpha-Isopropylmalate <=> (2R,3S)-3-Isopropylmalate. alpha-Isopropylmalate <=> 2-Isopropylmaleate + H2O (R03968, EC 4.2.1.33). Catalysed by 3-isopropylmalate/(R)-2-methylmalate dehydratase large subunit: ASU2_06425; 3-isopropylmalate/(R)-2-methylmalate dehydratase small subunit: leuD (ASU2_06430). Then: (2R,3S)-3-Isopropylmalate <=> 2-Isopropylmaleate + H2O (R04001, EC 4.2.1.33). Catalysed by 3-isopropylmalate/(R)-2-methylmalate dehydratase large subunit: ASU2_06425; 3-isopropylmalate/(R)-2-methylmalate dehydratase small subunit: leuD.
3) (2R,3S)-3-Isopropylmalate => 4-Methyl-2-oxopentanoate. (2R,3S)-3-Isopropylmalate + NAD+ <=> (2S)-2-Isopropyl-3-oxosuccinate + NADH + H+ (R04426, EC 1.1.1.85). Catalysed by 3-isopropylmalate dehydrogenase: ASU2_02895. Then: 4-Methyl-2-oxopentanoate + CO2 <=> (2S)-2-Isopropyl-3-oxosuccinate (R01652). Non-enzymatic.

Cysteine biosynthesis, serine => cysteine (module M00021, complete in this genome):
1) L-Serine <=> O-Acetyl-L-serine. L-Serine + Acetyl-CoA <=> O-Acetyl-L-serine + CoA (R00586, EC 2.3.1.30). Catalysed by serine O-acetyltransferase: cysE (ASU2_10525).
2) O-Acetyl-L-serine + Hydrogen sulfide <=> L-Cysteine. O-Acetyl-L-serine + Hydrogen sulfide <=> L-Cysteine + Acetate (R00897, EC 2.5.1.47). Catalysed by cysteine synthase: ASU2_01280.

Riboflavin biosynthesis, plants and bacteria, GTP => riboflavin/FMN/FAD (module M00125, partly present):
1) GTP <=> 2,5-Diamino-6-(5-phospho-D-ribosylamino)pyrimidin-4(3H)-one. GTP + 4 H2O <=> Formate + 2,5-Diamino-6-(5-phospho-D-ribosylamino)pyrimidin-4(3H)-one + 2 Orthophosphate (R00425, EC 3.5.4.25). Catalysed by 3,4-dihydroxy 2-butanone 4-phosphate synthase / GTP cyclohydrolase II: ASU2_05075.
2) 2,5-Diamino-6-(5-phospho-D-ribosylamino)pyrimidin-4(3H)-one <=> 5-Amino-6-(5'-phosphoribosylamino)uracil. 2,5-Diamino-6-(5-phospho-D-ribosylamino)pyrimidin-4(3H)-one + H2O <=> 5-Amino-6-(5'-phosphoribosylamino)uracil + Ammonia (R03459, EC 3.5.4.26). Catalysed by diaminohydroxyphosphoribosylaminopyrimidine deaminase / 5-amino-6-(5-phosphoribosylamino)uracil reductase: ASU2_05085.
3) 5-Amino-6-(5'-phosphoribosylamino)uracil <=> 5-Amino-6-(5'-phospho-D-ribitylamino)uracil. 5-Amino-6-(5'-phospho-D-ribitylamino)uracil + NADP+ <=> 5-Amino-6-(5'-phosphoribosylamino)uracil + NADPH + H+ (R03458, EC 1.1.1.193). Catalysed by diaminohydroxyphosphoribosylaminopyrimidine deaminase / 5-amino-6-(5-phosphoribosylamino)uracil reductase: ASU2_05085.
4) 5-Amino-6-(5'-phospho-D-ribitylamino)uracil <=> 5-Amino-6-(1-D-ribitylamino)uracil. Reaction R07280. No gene is listed for this step.
5) New starting compound: D-Ribulose 5-phosphate <=> L-3,4-Dihydroxybutan-2-one 4-phosphate. D-Ribulose 5-phosphate <=> L-3,4-Dihydroxybutan-2-one 4-phosphate + Formate (R07281, EC 4.1.99.12). Catalysed by 3,4-dihydroxy 2-butanone 4-phosphate synthase / GTP cyclohydrolase II: ASU2_05075.
6) 5-Amino-6-(1-D-ribitylamino)uracil + L-3,4-Dihydroxybutan-2-one 4-phosphate <=> 6,7-Dimethyl-8-(D-ribityl)lumazine. 5-Amino-6-(1-D-ribitylamino)uracil + L-3,4-Dihydroxybutan-2-one 4-phosphate <=> 6,7-Dimethyl-8-(D-ribityl)lumazine + 2 H2O + Orthophosphate (R04457, EC 2.5.1.78). Catalysed by 6,7-dimethyl-8-ribityllumazine synthase: ribH (ASU2_05070).
7) 6,7-Dimethyl-8-(D-ribityl)lumazine <=> Riboflavin. 2 6,7-Dimethyl-8-(D-ribityl)lumazine <=> Riboflavin + 5-Amino-6-(1-D-ribitylamino)uracil (R00066, EC 2.5.1.9). Catalysed by riboflavin synthase: ASU2_05080.
8) Riboflavin <=> FMN. ATP + Riboflavin <=> ADP + FMN (R00549, EC 2.7.1.26). Catalysed by riboflavin kinase / FMN adenylyltransferase: ASU2_06960.
9) FMN <=> FAD. ATP + FMN <=> Diphosphate + FAD (R00161, EC 2.7.7.2). Catalysed by riboflavin kinase / FMN adenylyltransferase: ASU2_06960.

C5 isoprenoid biosynthesis, non-mevalonate pathway (module M00096, partly present):
1) D-Glyceraldehyde 3-phosphate + Pyruvate <=> 1-Deoxy-D-xylulose 5-phosphate. Pyruvate + D-Glyceraldehyde 3-phosphate <=> 1-Deoxy-D-xylulose 5-phosphate + CO2 (R05636, EC 2.2.1.7). Catalysed by 1-deoxy-D-xylulose-5-phosphate synthase: ASU2_06080.
2) 1-Deoxy-D-xylulose 5-phosphate <=> 2-C-Methyl-D-erythritol 4-phosphate. 2-C-Methyl-D-erythritol 4-phosphate + NADP+ <=> 1-Deoxy-D-xylulose 5-phosphate + NADPH + H+ (R05688, EC 1.1.1.267). Catalysed by 1-deoxy-D-xylulose-5-phosphate reductoisomerase: ASU2_05125.
3) 2-C-Methyl-D-erythritol 4-phosphate <=> 4-(Cytidine 5'-diphospho)-2-C-methyl-D-erythritol. 2-C-Methyl-D-erythritol 4-phosphate + CTP <=> 4-(Cytidine 5'-diphospho)-2-C-methyl-D-erythritol + Diphosphate (R05633, EC 2.7.7.60). Catalysed by 2-C-methyl-D-erythritol 4-phosphate cytidylyltransferase: ispD (ASU2_02945).
4) 4-(Cytidine 5'-diphospho)-2-C-methyl-D-erythritol <=> 2-Phospho-4-(cytidine 5'-diphospho)-2-C-methyl-D-erythritol. 4-(Cytidine 5'-diphospho)-2-C-methyl-D-erythritol + ATP <=> 2-Phospho-4-(cytidine 5'-diphospho)-2-C-methyl-D-erythritol + ADP (R05634, EC 2.7.1.148). Catalysed by 4-diphosphocytidyl-2-C-methyl-D-erythritol kinase: ipk (ASU2_03090).
5) 2-Phospho-4-(cytidine 5'-diphospho)-2-C-methyl-D-erythritol <=> 2-C-Methyl-D-erythritol 2,4-cyclodiphosphate. 2-Phospho-4-(cytidine 5'-diphospho)-2-C-methyl-D-erythritol <=> 2-C-Methyl-D-erythritol 2,4-cyclodiphosphate + CMP (R05637, EC 4.6.1.12). Catalysed by 2-C-methyl-D-erythritol 2,4-cyclodiphosphate synthase: ispF (ASU2_02940).
6) 2-C-Methyl-D-erythritol 2,4-cyclodiphosphate <=> 1-Hydroxy-2-methyl-2-butenyl 4-diphosphate. 2-C-Methyl-D-erythritol 2,4-cyclodiphosphate + 2 Reduced ferredoxin <=> 1-Hydroxy-2-methyl-2-butenyl 4-diphosphate + H2O + 2 Oxidized ferredoxin (R08689, EC 1.17.7.1). Catalysed by (E)-4-hydroxy-3-methylbut-2-enyl-diphosphate synthase: ispG (ASU2_00820). Alternatively: 1-Hydroxy-2-methyl-2-butenyl 4-diphosphate + H2O + Oxidized flavodoxin <=> 2-C-Methyl-D-erythritol 2,4-cyclodiphosphate + Reduced flavodoxin (R10859, EC 1.17.7.3). Catalysed by (E)-4-hydroxy-3-methylbut-2-enyl-diphosphate synthase: ispG.
7) 1-Hydroxy-2-methyl-2-butenyl 4-diphosphate <=> Isopentenyl diphosphate. 1-Hydroxy-2-methyl-2-butenyl 4-diphosphate + 2 Reduced ferredoxin + 2 H+ <=> Isopentenyl diphosphate + 2 Oxidized ferredoxin + H2O (R05884, EC 1.17.7.4). Catalysed by 4-hydroxy-3-methylbut-2-en-1-yl diphosphate reductase: ispH (ASU2_08730).
8) Isopentenyl diphosphate <=> Dimethylallyl diphosphate. Reaction R01123. No gene is listed for this step.

Lysine biosynthesis, DAP aminotransferase pathway, aspartate => lysine (module M00527, partly present):
1) L-Aspartate <=> 4-Phospho-L-aspartate. Reaction R00480 (ASU2_03530, thrA), as in step 1 of module M00018.
2) 4-Phospho-L-aspartate <=> L-Aspartate 4-semialdehyde. Reaction R02291 (ASU2_00025), as in step 2 of module M00018.
3) L-Aspartate 4-semialdehyde <=> (2S,4S)-4-Hydroxy-2,3,4,5-tetrahydrodipicolinate. L-Aspartate 4-semialdehyde + Pyruvate <=> (2S,4S)-4-Hydroxy-2,3,4,5-tetrahydrodipicolinate + H2O (R10147, EC 4.3.3.7). Catalysed by 4-hydroxy-tetrahydrodipicolinate synthase: ASU2_02165.
4) (2S,4S)-4-Hydroxy-2,3,4,5-tetrahydrodipicolinate <=> 2,3,4,5-Tetrahydrodipicolinate. 2,3,4,5-Tetrahydrodipicolinate + NAD+ + H2O <=> (2S,4S)-4-Hydroxy-2,3,4,5-tetrahydrodipicolinate + NADH + H+ (R04198, EC 1.17.1.8). Catalysed by 4-hydroxy-tetrahydrodipicolinate reductase: ASU2_03635. Alternatively: 2,3,4,5-Tetrahydrodipicolinate + NADP+ + H2O <=> (2S,4S)-4-Hydroxy-2,3,4,5-tetrahydrodipicolinate + NADPH + H+ (R04199, EC 1.17.1.8). Catalysed by 4-hydroxy-tetrahydrodipicolinate reductase: ASU2_03635.
5) 2,3,4,5-Tetrahydrodipicolinate <=> LL-2,6-Diaminoheptanedioate. Reaction R07613. No gene is listed for this step.
6) LL-2,6-Diaminoheptanedioate <=> meso-2,6-Diaminoheptanedioate (R02735, EC 5.1.1.7). Catalysed by diaminopimelate epimerase: dapF (ASU2_10235).
7) meso-2,6-Diaminoheptanedioate <=> L-Lysine. meso-2,6-Diaminoheptanedioate <=> L-Lysine + CO2 (R00451, EC 4.1.1.20). Catalysed by diaminopimelate decarboxylase: ASU2_10065.

Ornithine-ammonia cycle (module M00978, partly present):
1) Ammonia <=> L-Glutamine. ATP + L-Glutamate + Ammonia <=> ADP + Orthophosphate + L-Glutamine (R00253, EC 6.3.1.2). Catalysed by glutamine synthetase: ASU2_07480.
2) L-Glutamine <=> Carbamoyl phosphate. Reaction R00575. No gene is listed for this step.
3) Carbamoyl phosphate <=> L-Citrulline. Carbamoyl phosphate + L-Ornithine <=> Orthophosphate + L-Citrulline (R01398, EC 2.1.3.3). Catalysed by ornithine carbamoyltransferase: ASU2_07170.
4) L-Citrulline <=> N-(L-Arginino)succinate. ATP + L-Citrulline + L-Aspartate <=> AMP + Diphosphate + N-(L-Arginino)succinate (R01954, EC 6.3.4.5). Catalysed by argininosuccinate synthase: ASU2_02475.
5) N-(L-Arginino)succinate <=> L-Arginine. N-(L-Arginino)succinate <=> Fumarate + L-Arginine (R01086, EC 4.3.2.1). Catalysed by argininosuccinate lyase: ASU2_00805.
6) L-Arginine <=> CO2 + Ammonia. Reaction R13308. No gene is listed for this step.

Phenylalanine biosynthesis, chorismate => phenylpyruvate => phenylalanine (module M00024, partly present):
1) Chorismate <=> Prephenate (R01715, EC 5.4.99.5). Catalysed by chorismate mutase / prephenate dehydratase: ASU2_01100; chorismate mutase / prephenate dehydrogenase: tyrA (ASU2_06060).
2) Prephenate <=> Phenylpyruvate. Prephenate <=> Phenylpyruvate + H2O + CO2 (R01373, EC 4.2.1.51). Catalysed by chorismate mutase / prephenate dehydratase: ASU2_01100.
3) Phenylpyruvate <=> L-Phenylalanine. L-Phenylalanine + 2-Oxoglutarate <=> Phenylpyruvate + L-Glutamate (R00694, EC 2.6.1.1, 2.6.1.9). Catalysed by aspartate aminotransferase: ASU2_03740; histidinol-phosphate aminotransferase: ASU2_03560, ASU2_11210.

Trehalose biosynthesis, D-glucose-1P => trehalose (module M00565, partly present):
1) D-Glucose 1-phosphate <=> ADP-glucose. ATP + D-Glucose 1-phosphate <=> Diphosphate + ADP-glucose (R00948, EC 2.7.7.27). Catalysed by glucose-1-phosphate adenylyltransferase: glgC (ASU2_02225).
2) ADP-glucose <=> Amylose. ADP-glucose + Amylose <=> ADP + Amylose (R02421, EC 2.4.1.21). Catalysed by starch synthase: glgA (ASU2_02230).
3) Amylose <=> Starch (R02110, EC 2.4.1.18). Catalysed by 1,4-alpha-glucan branching enzyme: ASU2_02215.
4) Starch <=> Maltodextrin. Reaction R11261. No gene is listed for this step.
5) Maltodextrin <=> 1-alpha-D-[(1->4)-alpha-D-Glucosyl](n-1)-alpha-D-glucopyranoside. Reaction R01824. No gene is listed for this step.
6) 1-alpha-D-[(1->4)-alpha-D-Glucosyl](n-1)-alpha-D-glucopyranoside <=> alpha,alpha-Trehalose. Reaction R11256. No gene is listed for this step.

C10-C20 isoprenoid biosynthesis, bacteria (module M00364, partly present):
1) Dimethylallyl diphosphate + Isopentenyl diphosphate <=> Geranyl diphosphate. Dimethylallyl diphosphate + Isopentenyl diphosphate <=> Diphosphate + Geranyl diphosphate (R01658, EC 2.5.1.1). Catalysed by farnesyl diphosphate synthase: ASU2_04620.
2) Geranyl diphosphate + Isopentenyl diphosphate <=> trans,trans-Farnesyl diphosphate. Geranyl diphosphate + Isopentenyl diphosphate <=> Diphosphate + trans,trans-Farnesyl diphosphate (R02003, EC 2.5.1.10). Catalysed by farnesyl diphosphate synthase: ASU2_04620.
3) trans,trans-Farnesyl diphosphate + Isopentenyl diphosphate <=> Geranylgeranyl diphosphate. Reaction R02061. No gene is listed for this step.

dTDP-L-Rha biosynthesis, Glc-1P => dTDP-L-Rha (module M00793, partly present):
1) D-Glucose 1-phosphate <=> dTDP-glucose. dTTP + D-Glucose 1-phosphate <=> Diphosphate + dTDP-glucose (R02328, EC 2.7.7.24). Catalysed by glucose-1-phosphate thymidylyltransferase: ASU2_10600.
2) dTDP-glucose <=> dTDP-4-oxo-6-deoxy-D-glucose. dTDP-glucose <=> dTDP-4-oxo-6-deoxy-D-glucose + H2O (R06513, EC 4.2.1.46). Catalysed by dTDP-glucose 4,6-dehydratase: ASU2_10595.
3) dTDP-4-oxo-6-deoxy-D-glucose <=> dTDP-4-dehydro-beta-L-rhamnose. Reaction R06514. No gene is listed for this step.
4) dTDP-4-dehydro-beta-L-rhamnose <=> dTDP-L-rhamnose. Reaction R02777. No gene is listed for this step.

Further reactions:
3-Oxo-OPC8-CoA <=> OPC6-CoA. OPC6-CoA + Acetyl-CoA <=> CoA + 3-Oxo-OPC8-CoA (R07891, EC 2.3.1.16). Catalysed by acetyl-CoA acyltransferase: ASU2_05245.
3-Oxo-OPC6-CoA <=> OPC4-CoA. OPC4-CoA + Acetyl-CoA <=> CoA + 3-Oxo-OPC6-CoA (R07895, EC 2.3.1.16). Catalysed by acetyl-CoA acyltransferase: ASU2_05245.
3-Oxo-OPC4-CoA <=> (+)-7-Isojasmonic acid CoA. (+)-7-Isojasmonic acid CoA + Acetyl-CoA <=> CoA + 3-Oxo-OPC4-CoA (R07899, EC 2.3.1.16). Catalysed by acetyl-CoA acyltransferase: ASU2_05245.
Acetyl-CoA <=> Acetoacetyl-CoA. 2 Acetyl-CoA <=> CoA + Acetoacetyl-CoA (R00238, EC 2.3.1.16). Catalysed by acetyl-CoA acyltransferase: ASU2_05245.
trans-Anhydromevalonate 5-phosphate <=> Isopentenyl phosphate. trans-Anhydromevalonate 5-phosphate <=> Isopentenyl phosphate + CO2 (R12895, EC 4.1.1.126). Catalysed by flavin prenyltransferase: ASU2_03420.
2-Phosphoglycolate <=> Glycolate. 2-Phosphoglycolate + H2O <=> Glycolate + Orthophosphate (R01334, EC 3.1.3.18). Catalysed by phosphoglycolate phosphatase: ASU2_08005.
Hydrogen peroxide <=> Oxygen. 2 Hydrogen peroxide <=> Oxygen + 2 H2O (R00009, EC 1.11.1.6). Catalysed by catalase: ASU2_01715.
Glycine <=> L-Serine. 5,10-Methylenetetrahydrofolate + Glycine + H2O <=> Tetrahydrofolate + L-Serine (R00945, EC 2.1.2.1). Catalysed by glycine hydroxymethyltransferase: glyA (ASU2_01625).
Hydroxypyruvate <=> D-Glycerate. D-Glycerate + NAD+ <=> Hydroxypyruvate + NADH + H+ (R01388, EC 1.1.1.29). Catalysed by glycerate dehydrogenase: ASU2_11295.
Glycine <=> Ammonia. Glycine + Tetrahydrofolate + NAD+ <=> 5,10-Methylenetetrahydrofolate + Ammonia + CO2 + NADH + H+ (R01221, EC 1.4.1.27). Catalysed by dihydrolipoyl dehydrogenase: ASU2_03115.
D-Fructose 6-phosphate <=> D-Mannose 6-phosphate. D-Mannose 6-phosphate <=> D-Fructose 6-phosphate (R00772, EC 5.3.1.8). Catalysed by mannose-6-phosphate isomerase: ASU2_10710.
D-Mannose 6-phosphate <=> D-Mannose 1-phosphate (R01818, EC 5.4.2.8). Catalysed by phosphomannomutase: ASU2_04110.
Anthraniloyl-CoA <=> 2-Methylquinolin-4-ol. Anthraniloyl-CoA + 2 Malonyl-CoA <=> 2-Methylquinolin-4-ol + 3 CO2 + 3 CoA (R12049, EC 2.3.1.-). Catalysed by acyl carrier protein: ASU2_08270, ASU2_09670, ASU2_09705, ASU2_09710.
Indoleglycerol phosphate <=> Indole. Indoleglycerol phosphate <=> Indole + D-Glyceraldehyde 3-phosphate (R02340, EC 4.2.1.20). Catalysed by tryptophan synthase alpha chain: trpA; tryptophan synthase beta chain: ASU2_03050.
L-Methionine <=> S-Adenosyl-L-methionine. Orthophosphate + Diphosphate + S-Adenosyl-L-methionine <=> ATP + L-Methionine + H2O (R00177, EC 2.5.1.6). Catalysed by S-adenosylmethionine synthetase: ASU2_05705.
